A KEGG organism pathway
Organism: Rhodococcus sp. M8-33 (Prokaryotes > Bacteria > Actinomycetota > Rhodococcus)
Projected from a reference pathway through KEGG orthologs, so not all of it need apply to this organism.
Only part of this genome's gene assignments is listed here.

## Genes
prcA (QWW98_03460): proteasome alpha subunit [K03432; EC 3.4.25.1]
prcB (QWW98_03455): proteasome beta subunit [K03433; EC 3.4.25.1]
arc (QWW98_03435): proteasome-associated ATPase [K13527]

This pathway is Proteasome - Rhodococcus sp. M8-33.
KEGG pathway rhoq03050
Class: Genetic Information Processing > Folding, sorting and degradation
